One subsystem of Path2Models BMID000000142235, a genome-scale metabolic model of Escherichia coli (strain B / BL21-DE3): 5 reactions and 2 genes.
The model assigns no subsystems; reactions are grouped by the KEGG pathway of their KEGG reaction, so a group may be only a fragment of its pathway. Arrows are two-way because the pipeline did not curate directions.

- 4-hydroxycinnamyl alcohol <=> p-hydroxyphenyl lignin in the intracellular. Donor:hydrogen-peroxide oxidoreductase (EC 1.11.1.21, 1.11.1.7), encoded by B21_03777.
- coniferol <=> guaiacyl lignin in the intracellular. Donor:hydrogen-peroxide oxidoreductase (EC 1.11.1.21, 1.11.1.7), encoded by B21_03777.
- sinapyl alcohol <=> syringal lignin in the intracellular. Donor:hydrogen-peroxide oxidoreductase (EC 1.11.1.21, 1.11.1.7), encoded by B21_03777.
- H2O + cis-beta-D-glucosyl-2-hydroxycinnamate <=> cis-2-coumarate + D-glucopyranose in the intracellular. beta-D-Glucosyl-2-coumarinate glucohydrolase (EC 3.2.1.21), encoded by B21_02020.
- H2O + coumarin <=> H(+) + cis-2-coumarate in the intracellular. R04999, no gene assigned.

Subsystem: Phenylpropanoid biosynthesis